Methionine Metabolism in Bacillus subtilis subsp. subtilis str. 168
Subsystem of al2.chip20-batch13.240401_constrained (YahyaFarooqi/AntiGEM), a genome-scale metabolic model of Bacillus subtilis subsp. subtilis str. 168. It holds 7 reactions and 6 genes.
The model file names no subsystems; reactions are grouped by the subsystem or pathway that their identifiers have in BiGG, VMH, KEGG or MetaCyc, so a group may be only a fragment of its pathway.

1. Cytosine 5 methyltransferase, EC 2.1.1.37
   5-Methylcytosine + S-Adenosyl-L-homocysteine + H+ => S-Adenosyl-L-methionine + Cytosine  (cytosol)
   Genes: mtbP [BSU20250]

2. Homoserine O-succinyltransferase, EC 2.3.1.46
   L-Homoserine + Succinyl-CoA => CoA + O-Succinyl-L-homoserine  (cytosol)
   Genes: metAA [BSU21910]

3. O succinylhomoserine lyase  H2S, EC 2.5.1.48, 2.5.1.-
   Hydrogen sulfide + O-Succinyl-L-homoserine => L-Homocysteine + Succinate  (cytosol)
   Genes: metI [BSU11870]

4. Cystathionine beta synthase, EC 4.2.1.22
   L-Homocysteine + L-Serine => L-Cystathionine + H2O  (cytosol)
   Genes: mccA [BSU27260]

5. Cystathionine g lyase, EC 4.4.1.1
   L-Cystathionine + H2O => 2-Oxobutanoate + L-Cysteine + Ammonium  (cytosol)
   Genes: mccB [BSU27250]

6. Methionine synthase, EC 2.1.1.13
   5-Methyltetrahydrofolate + L-Homocysteine => H+ + L-Methionine + 5,6,7,8-Tetrahydrofolate  (cytosol)
   Genes: metE [BSU13180]

7. O succinylhomoserine lyase  elimination   reversible, EC 4.2.99.9, 2.5.1.48
   H2O + O-Succinyl-L-homoserine => 2-Oxobutanoate + H+ + Ammonium + Succinate  (cytosol)
   Genes: metI [BSU11870]

Genes: mccB, mccA, mtbP, metAA, metE, metI